Base excision repair - Tolypothrix sp. PCC 7712
KEGG pathway toz03410
Organism: Tolypothrix sp. PCC 7712 (Prokaryotes > Bacteria > Cyanobacteriota > Tolypothrix)
Projected from a reference pathway through KEGG orthologs, so not all of it need apply to this organism.
Class: Genetic Information Processing > Replication and repair

Genes
  nth (HGR01_04430): (GenBank) endonuclease III [K10773; EC 3.2.2.-, 4.2.99.18]
  ung (HGR01_35105): (GenBank) uracil-DNA glycosylase [K03648; EC 3.2.2.27]
  HGR01_34000: DNA-formamidopyrimidine glycosylase [K10563; EC 3.2.2.23, 4.2.99.18]
  HGR01_09555: DNA-3-methyladenine glycosylase 2 family protein [K01247; EC 3.2.2.21]
  HGR01_32500: uracil-DNA glycosylase [K21929; EC 3.2.2.27]
  xth (HGR01_27985): (GenBank) exodeoxyribonuclease III [K01142; EC 3.1.11.2]
  HGR01_03420: DHH family phosphoesterase [K07462; EC 3.1.-.-]
  recJ (HGR01_04370): (GenBank) single-stranded-DNA-specific exonuclease RecJ [K07462; EC 3.1.-.-]
  ligA (HGR01_27535): (GenBank) NAD-dependent DNA ligase LigA [K01972; EC 6.5.1.2]
